A KEGG organism pathway
Organism: Sulfobacillus acidophilus DSM 10332 (Prokaryotes > Bacteria > Clostridia > Sulfobacillus)
The steps and any description are KEGG's general ones. This genome's genes are matched to them by orthology.

## Reaction sequence 1
(1) L-Arginine => Agmatine. L-Arginine <=> Agmatine + CO2 (R00566, EC 4.1.1.19). Catalysed by arginine decarboxylase: Sulac_3469.
(2) Agmatine => Putrescine. Agmatine + H2O <=> Putrescine + Urea (R01157, EC 3.5.3.11). Catalysed by agmatinase: Sulac_3467.
(3) New starting compound: S-Adenosyl-L-methionine => S-Adenosylmethioninamine. S-Adenosyl-L-methionine + H+ <=> S-Adenosylmethioninamine + CO2 (R00178, EC 4.1.1.50). Catalysed by S-adenosylmethionine decarboxylase: Sulac_1963.
(4) S-Adenosylmethioninamine + Putrescine => Spermidine. S-Adenosylmethioninamine + Putrescine <=> 5'-Methylthioadenosine + Spermidine (R01920, EC 2.5.1.16). Catalysed by spermidine synthase: Sulac_1936, Sulac_3468.

## Reaction sequence 2
(1) L-Glutamate => L-Glutamyl 5-phosphate. ATP + L-Glutamate <=> ADP + L-Glutamyl 5-phosphate (R00239, EC 2.7.2.11). Catalysed by glutamate 5-kinase: Sulac_0857.
(2) L-Glutamyl 5-phosphate => L-Glutamate 5-semialdehyde. L-Glutamate 5-semialdehyde + Orthophosphate + NADP+ <=> L-Glutamyl 5-phosphate + NADPH + H+ (R03313, EC 1.2.1.41). Catalysed by glutamate-5-semialdehyde dehydrogenase: Sulac_0858.
(3) L-Glutamate 5-semialdehyde <=> (S)-1-Pyrroline-5-carboxylate. L-Glutamate 5-semialdehyde <=> (S)-1-Pyrroline-5-carboxylate + H2O (R03314). Non-enzymatic.
(4) (S)-1-Pyrroline-5-carboxylate <=> L-Proline. L-Proline + NADP+ <=> (S)-1-Pyrroline-5-carboxylate + NADPH + H+ (R01251, EC 1.5.1.2). Catalysed by pyrroline-5-carboxylate reductase: Sulac_1083.

## Reaction sequence 3
(1) L-Proline => (S)-1-Pyrroline-5-carboxylate. L-Proline + Quinone <=> (S)-1-Pyrroline-5-carboxylate + Hydroquinone (R01253, EC 1.5.5.2). Catalysed by proline dehydrogenase: Sulac_0318.
(2) (S)-1-Pyrroline-5-carboxylate <=> L-Glutamate 5-semialdehyde. L-Glutamate 5-semialdehyde <=> (S)-1-Pyrroline-5-carboxylate + H2O (R03314). Non-enzymatic.
(3) L-Glutamate 5-semialdehyde => L-Glutamate. L-Glutamate 5-semialdehyde + NADP+ + H2O <=> L-Glutamate + NADPH + H+ (R13148, EC 1.2.1.88). Catalysed by 1-pyrroline-5-carboxylate dehydrogenase: Sulac_0143.

## Further reactions
- N4-Acetylaminobutanal => 4-Acetamidobutanoate. N4-Acetylaminobutanal + NAD+ + H2O <=> 4-Acetamidobutanoate + NADH + H+ (R05050, EC 1.2.1.3). Catalysed by aldehyde dehydrogenase (NAD+): Sulac_1635.
- gamma-L-Glutamylputrescine => gamma-Glutamyl-gamma-aminobutyraldehyde. gamma-L-Glutamylputrescine + H2O + Oxygen <=> gamma-Glutamyl-gamma-aminobutyraldehyde + Ammonia + Hydrogen peroxide (R07415, EC 1.4.3.-). Catalysed by gamma-glutamylputrescine oxidase: Sulac_1937.
- (S)-1-Pyrroline-5-carboxylate <=> L-Proline. L-Proline + NAD+ <=> (S)-1-Pyrroline-5-carboxylate + NADH + H+ (R01248, EC 1.5.1.2). Catalysed by pyrroline-5-carboxylate reductase: Sulac_1083.
- L-Arginine => L-Ornithine. L-Arginine + H2O <=> L-Ornithine + Urea (R00551, EC 3.5.3.1). Catalysed by arginase: Sulac_0339.
- 4-Guanidinobutanamide => 4-Guanidinobutanoate. 4-Guanidinobutanamide + H2O <=> 4-Guanidinobutanoate + Ammonia (R03180, EC 3.5.1.4). Catalysed by amidase: Sulac_1420, Sulac_2197, Sulac_2307.
- 4-Aminobutyraldehyde => 4-Aminobutanoate. 4-Aminobutyraldehyde + NADP+ + H2O <=> 4-Aminobutanoate + NADPH + H+ (R01986, EC 1.2.1.3). Catalysed by aldehyde dehydrogenase (NAD+): Sulac_1635.
- 4-Aminobutyraldehyde => 4-Aminobutanoate. 4-Aminobutyraldehyde + NAD+ + H2O <=> 4-Aminobutanoate + NADH + H+ (R02549, EC 1.2.1.3). Catalysed by aldehyde dehydrogenase (NAD+): Sulac_1635.
- Putrescine => 4-Aminobutyraldehyde. Putrescine + 2-Oxoglutarate <=> 4-Aminobutyraldehyde + L-Glutamate (R01155, EC 2.6.1.82). Catalysed by putrescine aminotransferase: Sulac_0902, Sulac_1966.
- Creatinine <=> Creatine. Creatinine + H2O <=> Creatine (R01884, EC 3.5.2.10). Catalysed by creatinine amidohydrolase: Sulac_1482, Sulac_2319.
- Creatinine => N-Methylhydantoin. Creatinine + H2O <=> N-Methylhydantoin + Ammonia (R02922, EC 3.5.4.21). Catalysed by cytosine/creatinine deaminase: Sulac_2316, Sulac_2325.
- L-Glutamate 5-semialdehyde => L-Glutamate. L-Glutamate 5-semialdehyde + NAD+ + H2O <=> L-Glutamate + NADH + H+ (R00245, EC 1.2.1.88). Catalysed by 1-pyrroline-5-carboxylate dehydrogenase: Sulac_0143.
- (S)-1-Pyrroline-5-carboxylate => L-Glutamate. (S)-1-Pyrroline-5-carboxylate + NAD+ + 2 H2O <=> L-Glutamate + NADH + H+ (R00707, EC 1.2.1.88). Catalysed by 1-pyrroline-5-carboxylate dehydrogenase: Sulac_0143.
- L-1-Pyrroline-3-hydroxy-5-carboxylate => Hydroxyproline. Hydroxyproline + NAD+ <=> L-1-Pyrroline-3-hydroxy-5-carboxylate + NADH + H+ (R03291, EC 1.5.1.2). Catalysed by pyrroline-5-carboxylate reductase: Sulac_1083.
- L-1-Pyrroline-3-hydroxy-5-carboxylate => Hydroxyproline. Hydroxyproline + NADP+ <=> L-1-Pyrroline-3-hydroxy-5-carboxylate + NADPH + H+ (R03293, EC 1.5.1.2). Catalysed by pyrroline-5-carboxylate reductase: Sulac_1083.
- L-4-Hydroxyglutamate semialdehyde => L-erythro-4-Hydroxyglutamate. L-erythro-4-Hydroxyglutamate + NADH + H+ <=> L-4-Hydroxyglutamate semialdehyde + NAD+ + H2O (R05051, EC 1.2.1.88). Catalysed by 1-pyrroline-5-carboxylate dehydrogenase: Sulac_0143.
- L-erythro-4-Hydroxyglutamate => (4R)-4-Hydroxy-2-oxoglutarate. L-erythro-4-Hydroxyglutamate + 2-Oxoglutarate <=> (4R)-4-Hydroxy-2-oxoglutarate + L-Glutamate (R05052, EC 2.6.1.1). Catalysed by aspartate aminotransferase: Sulac_1483.
- L-erythro-4-Hydroxyglutamate => (4R)-4-Hydroxy-2-oxoglutarate. D-Aspartate + (4R)-4-Hydroxy-2-oxoglutarate <=> Oxaloacetate + L-erythro-4-Hydroxyglutamate (R05053, EC 2.6.1.21). Catalysed by D-alanine transaminase: Sulac_1477.
- L-1-Pyrroline-3-hydroxy-5-carboxylate => L-erythro-4-Hydroxyglutamate. L-1-Pyrroline-3-hydroxy-5-carboxylate + NAD+ + 2 H2O <=> L-erythro-4-Hydroxyglutamate + NADH + H+ (R04444, EC 1.2.1.88). Catalysed by 1-pyrroline-5-carboxylate dehydrogenase: Sulac_0143.
- L-1-Pyrroline-3-hydroxy-5-carboxylate => L-erythro-4-Hydroxyglutamate. L-1-Pyrroline-3-hydroxy-5-carboxylate + NADP+ + 2 H2O <=> L-erythro-4-Hydroxyglutamate + NADPH + H+ (R04445, EC 1.2.1.88). Catalysed by 1-pyrroline-5-carboxylate dehydrogenase: Sulac_0143.

The pathway described above: Arginine and proline metabolism - Sulfobacillus acidophilus DSM 10332
KEGG pathway sap00330
Class: Metabolism > Amino acid metabolism

## Modules complete in this genome
- Polyamine biosynthesis, arginine => agmatine => putrescine => spermidine (M00133)
- Proline biosynthesis, glutamate => proline (M00015)
- Proline degradation, proline => glutamate (M00970)
